De Novo Triacylglycerol Biosynthesis TG(18:4(6Z,9Z,12Z,15Z)/22:5(7Z,10Z,13Z,16Z,19Z)/22:5(7Z,10Z,13Z,16Z,19Z)) (SMP0025896, PW026771)

Organism: Homo sapiens
Category: Metabolic

Description
A triglyceride (TG, triacylglycerol, TAG, or triacylglyceride) is an ester derived from glycerol and three fatty acids. Triglycerides are the main constituents of body fat in humans and other animals, as well as vegetable fat. They are also present in the blood to enable the bidirectional transference of adipose fat and blood glucose from the liver, and are a major component of human skin oils. (Wikipedia) De novo biosynthesis of triglycerides is also known as the phosphatidic acid pathway, and it is mainly associated with the liver and adipose tissue. All membrane-localized enzymes are coloured dark green in the image. First, dihydroxyacetone phosphate (or glycerone phosphate) from glycolysis is used by the cytosolic enzyme glycerol-3-phosphate dehydrogenase [NAD(+)] to synthesize sn-glycerol 3-phosphate. Second, the mitochondrial outer membrane enzyme glycerol-3-phosphate acyltransferase esterifies an acyl-group to the sn-1 position of sn-glycerol 3-phosphate to form 1-acyl-sn-glycerol 3-phosphate (lysophosphatidic acid or LPA). The next three steps are localized to the endoplasmic reticulum membrane. The enzyme 1-acyl-sn-glycerol-3-phosphate acyltransferase converts LPA into phosphatidic acid (1,2-diacyl-sn-glycerol 3-phosphate) by esterifying an acyl-group to the sn-2 position of the glycerol backbone. Next, magnesium-dependent phosphatidate phosphatase catalyzes the conversion of phosphatidic acid into diacylglycerol. Last, the enzyme diacylglycerol O-acyltransferase synthesizes triacylglycerol from diacylglycerol and a fatty acyl-CoA.

Proteins
Glycerol-3-phosphate acyltransferase 1, mitochondrial (GPAM, Q9HCL2); Glycerol-3-phosphate dehydrogenase [NAD(+)], cytoplasmic (GPD1, P21695); 1-acyl-sn-glycerol-3-phosphate acyltransferase alpha (AGPAT1, Q99943); Diacylglycerol O-acyltransferase 1 (DGAT1, O75907); Phosphatidate phosphatase LPIN1 (LPIN1, Q14693)

Metabolites
Clupanodonoyl-CoA; Coenzyme A; DG(18:4(6Z,9Z,12Z,15Z)/22:5(7Z,10Z,13Z,16Z,19Z)/0:0); Dihydroxyacetone phosphate; Glycerol 3-phosphate; Hydrogen Ion; LPA(18:4(6Z,9Z,12Z,15Z)/0:0); NAD; NADH; PA(18:4(6Z,9Z,12Z,15Z)/22:5(7Z,10Z,13Z,16Z,19Z)); Phosphate; Stearidonoyl-CoA; TG(18:4(6Z,9Z,12Z,15Z)/22:5(7Z,10Z,13Z,16Z,19Z)/22:5(7Z,10Z,13Z,16Z,19Z)); Water

Steps
1. NADH + Dihydroxyacetone phosphate + Hydrogen Ion => NAD + Glycerol 3-phosphate; enzyme: Glycerol-3-phosphate dehydrogenase [NAD(+)], cytoplasmic (GPD1)
2. Glycerol 3-phosphate + Stearidonoyl-CoA => Coenzyme A + LPA(18:4(6Z,9Z,12Z,15Z)/0:0); enzyme: Glycerol-3-phosphate acyltransferase 1, mitochondrial (GPAM)
3. Clupanodonoyl-CoA + LPA(18:4(6Z,9Z,12Z,15Z)/0:0) => Coenzyme A + PA(18:4(6Z,9Z,12Z,15Z)/22:5(7Z,10Z,13Z,16Z,19Z)); enzyme: 1-acyl-sn-glycerol-3-phosphate acyltransferase alpha (AGPAT1)
4. Water + PA(18:4(6Z,9Z,12Z,15Z)/22:5(7Z,10Z,13Z,16Z,19Z)) => DG(18:4(6Z,9Z,12Z,15Z)/22:5(7Z,10Z,13Z,16Z,19Z)/0:0) + Phosphate; enzyme: Phosphatidate phosphatase LPIN1 (LPIN1)
5. Clupanodonoyl-CoA + DG(18:4(6Z,9Z,12Z,15Z)/22:5(7Z,10Z,13Z,16Z,19Z)/0:0) => Coenzyme A + TG(18:4(6Z,9Z,12Z,15Z)/22:5(7Z,10Z,13Z,16Z,19Z)/22:5(7Z,10Z,13Z,16Z,19Z)); enzyme: Diacylglycerol O-acyltransferase 1 (DGAT1)

Linked pathways
Glycolysis via Dihydroxyacetone phosphate

References
PMID 18238778, PMID 21873652, PMID 16214399, PMID 8944226, PMID 24549054, PMID 7772607, PMID 14702039, PMID 17974005